One subsystem of AGORA2 Streptococcus pneumoniae SPN021198, a genome-scale metabolic model of Streptococcus pneumoniae SPN021198, version 2.01: 3 reactions and 2 genes.

- Dimethylallyl diphosphate + Isopentenyl diphosphate → Geranyl diphosphate + Diphosphate in the cytosol. Dimethylallyltranstransferase (EC 2.5.1.1), encoded by SPN021198_RS04535 and unknown genes.
- Geranyl diphosphate + Isopentenyl diphosphate → Farnesyl diphosphate + Diphosphate in the cytosol. Geranyltranstransferase (EC 2.5.1.10), encoded by unknown genes and SPN021198_RS04535 and unknown gene.
- Farnesyl diphosphate + Isopentenyl diphosphate → Diphosphate + trans,trans,cis-Geranylgeranyl diphosphate in the cytosol. Farnesyltranstransferase (Trans, Trans, Cis-Geranylgeranyl Diphosphate-Generating) (EC 2.5.1.-), encoded by SPN021198_RS08785.

Genes: SPN021198_RS04535, SPN021198_RS08785

Subsystem: Cholesterol metabolism